Nitrogen metabolism in Mycoplasma pneumoniae (strain ATCC 15531 / NBRC 14401 / NCTC 10119 / FH)
Subsystem of Path2Models BMID000000142750, a genome-scale metabolic model of Mycoplasma pneumoniae (strain ATCC 15531 / NBRC 14401 / NCTC 10119 / FH). It holds 2 reactions and 1 gene.
The model assigns no subsystems; reactions are grouped by the KEGG pathway of their KEGG reaction, so a group may be only a fragment of its pathway. Arrows are two-way because the pipeline did not curate directions.

1. ATP:carbamate phosphotransferase (MNXR5992_i), EC 2.7.2.2, 6.3.4.16
   ATP + carbamate ⇌ carbamoyl phosphate(2-) + ADP  (intracellular)
   Genes: MPNE_0357
   KEGG R01395

2. Carbon-dioxide:ammonia ligase (ADP-forming,carbamate-phosphorylating) (MNXR6370_i), EC 6.3.4.16
   3 H(+) + carbamoyl phosphate(2-) + 2 ADP + phosphate ⇌ CO(2) + NH4(+) + H2O + 2 ATP  (intracellular)
   Genes: MPNE_0357
   KEGG R00149